A KEGG organism pathway
Organism: Prochlorococcus marinus subsp. pastoris CCMP1986 (Prokaryotes > Bacteria > Cyanobacteriota > Prochlorococcus)
Genes are placed on KEGG's reference pathway by orthology. The organism may not use every step.

[Genes]
- PMM0757: D-ala-D-ala dipeptidase [K08641; EC 3.4.13.22]
- ddlA (PMM1306): D-alanine--D-alanine ligase [K01921; EC 6.3.2.4]
- alr (PMM1527): putative Alanine racemase [K01775; EC 5.1.1.1]
- murF (PMM0610): Cytoplasmic peptidoglycan synthetase [K01929; EC 6.3.2.10]
- mraY (PMM1709): Putative phospho-N-acetylmuramoyl-pentapeptide-transferase [K01000; EC 2.7.8.13]
- murG (PMM0197): Undecaprenyl-PP-MurNAc-pentapeptide-UDPGlcNAc GlcNAc transferase [K02563; EC 2.4.1.227]
- PMM0761: putative carboxypeptidase [K07260; EC 3.4.17.14]

Name of this pathway: Vancomycin resistance - Prochlorococcus marinus subsp. pastoris CCMP1986
KEGG pathway pmm01502
Class: Human Diseases > Drug resistance: antimicrobial

Vancomycin (VCM) is a glycopeptide antibiotic agent that inhibits the synthesis of peptidolgycan in the production of bacterial cell walls. It is active in most Gram-positive bacteria and acts by binding to the D-Ala-D-Ala C-terminus of pentapeptide, thus blocking the addition of subunits to the peptidoglycan backbone. The resistance to VCM was first described among enterococci in the late 1980s in Europe. Subsequently, vancomycin-resistant enteococci (VRE) have been observed in many countries. The genes encoding resistance are carried on plasmids that can tranfer themselves from cell to cell and on tranponsons that can jump from plamids to the chromosome. Up to now, at least six resistance operon types are characterized, namely VanA, VanB, VanC, VanD, VanE and VanG. The VanA and VanB operons are detected on plasmids or in the chromosome, whereas the rest are found in the chromosome. In addition, Streptomyces, which is non-pathogenic, non-glycopeptide-producing actinomycete, also shows high-level resistance to VCM. In Streptomyces, novel genes (vanK and vanJ) are characterized with no counterparts found in the resistance clusters of pathogenic bacteria. The expression of vancomycin resistance pathway is induced by the VanS-VanR two component system, and D-Ala-D-Lac or D-Ala-D-Ser dipsipeptides are formed in place of D-Ala-D-Ala dipeptide. Thus, VCM cannot bind to pentadepsipeptide[D-Lac] or pentadepsipeptide[D-Ser]. The D-Ala-D-Lac variation shows high levels of resistance to VCM, especially in VanA type, wheras the D-Ala-D-Ser variation shows low levels of resistance. The modified pepidoglycan can interact with cross-linking enzymes (PBPs), thus cell wall is successfully formed.
